One subsystem of pseudomonas_carveme (bnsb-lab-iith/NAViFluX), a genome-scale metabolic model of an organism or community that the file does not name: 3 reactions and 2 genes.
The model file names no subsystems; reactions are grouped by the subsystem or pathway that their identifiers have in BiGG, VMH, KEGG or MetaCyc, so a group may be only a fragment of its pathway.

reaction | equation | compartment | EC | gene rule | PMID
Cytochrome c reductase  pqq dependent | 2 Ferricytochrome c C42H52FeN8O6S2 [cytosol] + Reduced pyrroloquinoline-quinone [periplasm] => 2 Ferrocytochrome c C42H53FeN8O6S2 [cytosol] + Pyrroloquinoline-quinone [periplasm] | several | - | NP_250673.1 | -
Glycol dehydrogenase  forward rxn  ethanol   acetaldehyde | Glycol + Pyrroloquinoline-quinone + H+ => Glycolaldehyde + Reduced pyrroloquinoline-quinone | periplasm | - | NP_250672.1 | -
PhenylethylalcoholPQQ oxidoreductase | Phenylethyl alcohol + Pyrroloquinoline-quinone + H+ => Phenylacetaldehyde + Reduced pyrroloquinoline-quinone | periplasm | - | NP_250672.1 | -

Genes: NP_250673.1, NP_250672.1

Subsystem: Aromatic Compounds Degradation, Phenylacetyl CoA Catabolom